Pathway: Homologous recombination - Colwellia sp. Arc7-635
KEGG pathway cov03440
Organism: Colwellia sp. Arc7-635 (Prokaryotes > Bacteria > other Gammaproteobacteria > Colwellia)
Projected from a reference pathway through KEGG orthologs, so not all of it need apply to this organism.
Class: Genetic Information Processing > Replication and repair

## Genes
  recJ (EKO29_15155): single-stranded-DNA-specific exonuclease RecJ [K07462; EC 3.1.-.-]
  EKO29_19060: single-stranded DNA-binding protein [K03111]
  ssb (EKO29_18830): single-stranded DNA-binding protein [K03111]
  recF (EKO29_00015): DNA replication/repair protein RecF [K03629]
  recO (EKO29_04325): DNA repair protein RecO [K03584]
  recR (EKO29_08365): recombination protein RecR [K06187]
  recA (EKO29_14800): recombinase RecA [K03553]
  polA (EKO29_00525): DNA polymerase I [K02335; EC 2.7.7.7]
  ruvA (EKO29_05725): Holliday junction branch migration protein RuvA [K03550]
  ruvB (EKO29_05730): Holliday junction branch migration DNA helicase RuvB [K03551; EC 5.6.2.4]
  ruvC (EKO29_05720): crossover junction endodeoxyribonuclease RuvC [K01159; EC 3.1.21.10]
  recG (EKO29_19610): ATP-dependent DNA helicase RecG [K03655; EC 5.6.2.4]
  EKO29_07280: exodeoxyribonuclease V subunit beta [K03582; EC 3.1.11.5]
  recC (EKO29_07275): exodeoxyribonuclease V subunit gamma [K03583; EC 3.1.11.5]
  recD (EKO29_07290): exodeoxyribonuclease V subunit alpha [K03581; EC 3.1.11.5]
  EKO29_00010: DNA polymerase III subunit beta [K02338; EC 2.7.7.7]
  EKO29_05000: DNA polymerase III subunit gamma/tau [K02343; EC 2.7.7.7]
  holA (EKO29_16305): DNA polymerase III subunit delta [K02340; EC 2.7.7.7]
  EKO29_11985: DNA polymerase III subunit [K02341; EC 2.7.7.7]
  EKO29_12480: DNA polymerase III subunit epsilon [K02342; EC 2.7.7.7]
  EKO29_19500: DNA polymerase III subunit epsilon [K02342; EC 2.7.7.7]
  EKO29_17655: DNA polymerase III subunit chi [K02339; EC 2.7.7.7]
  EKO29_02465: primosomal protein N' [K04066; EC 5.6.2.4]
  priB (EKO29_18340): primosomal replication protein N [K02686]
  EKO29_04940: primosomal replication protein N'' [K04067]
